One subsystem of Streptococcus_ratti_FA-1-DSM_20564_RAST_fbamodel_SEED_model (opencobra/COBRA.papers), a genome-scale metabolic model of Streptococcus ratti: 10 reactions and 14 genes.
The model file names no subsystems; reactions are grouped by the subsystem or pathway that their identifiers have in BiGG, VMH, KEGG or MetaCyc, so a group may be only a fragment of its pathway.

1. 2 dehydro 3 deoxy D gluconate 6 phosphate D glyceraldehyde 3 phosphate lyase, EC 4.1.2.-, 4.1.2.14
   2-Keto-3-deoxy-6-phosphogluconate => Pyruvate + Glyceraldehyde3-phosphate  (cytosol_0)
   Genes: (Streptococcus_ratti_FA-1-DSM_20564.RAST.CDS.1949 or Streptococcus_ratti_FA-1-DSM_20564.RAST.CDS.649) and (Streptococcus_ratti_FA-1-DSM_20564.RAST.CDS.1949 or Streptococcus_ratti_FA-1-DSM_20564.RAST.CDS.649)

2. Sedoheptulose 7 phosphate D glyceraldehyde 3 phosphate glycolaldehyde transferase, EC 2.2.1.1
   Glyceraldehyde3-phosphate + Sedoheptulose7-phosphate <=> ribose-5-phosphate + D-Xylulose5-phosphate  (cytosol_0)
   Genes: Streptococcus_ratti_FA-1-DSM_20564.RAST.CDS.1715

3. D ribose 5 phosphate aldose ketose isomerase, EC 5.3.1.6
   ribose-5-phosphate <=> D-Ribulose5-phosphate  (cytosol_0)
   Genes: Streptococcus_ratti_FA-1-DSM_20564.RAST.CDS.1212 or Streptococcus_ratti_FA-1-DSM_20564.RAST.CDS.1586

4. D-Ribulose-5-phosphate 3-epimerase, EC 5.1.3.1
   D-Ribulose5-phosphate <=> D-Xylulose5-phosphate  (cytosol_0)
   Genes: Streptococcus_ratti_FA-1-DSM_20564.RAST.CDS.1702 or Streptococcus_ratti_FA-1-DSM_20564.RAST.CDS.1587 or Streptococcus_ratti_FA-1-DSM_20564.RAST.CDS.1631

5. D Xylulose 5 phosphate D glyceraldehyde 3 phosphate lyase adding phosphate acetyl phosphate forming, EC 4.1.2.22, 4.1.2.9
   Phosphate + D-Xylulose5-phosphate => H2O + Glyceraldehyde3-phosphate + Acetylphosphate  (cytosol_0)
   Genes: Streptococcus_ratti_FA-1-DSM_20564.RAST.CDS.1735

6. 2 deoxy D ribose 5 phosphate acetaldehyde lyase D glyceraldehyde 3 phosphate forming, EC 4.1.2.4
   deoxyribose-5-phosphate <=> Acetaldehyde + Glyceraldehyde3-phosphate  (cytosol_0)
   Genes: Streptococcus_ratti_FA-1-DSM_20564.RAST.CDS.1104

7. ATP D ribose 5 phosphate diphosphotransferase, EC 2.7.6.1
   ATP + ribose-5-phosphate <=> AMP + H+ + PRPP  (cytosol_0)
   Genes: Streptococcus_ratti_FA-1-DSM_20564.RAST.CDS.403 or Streptococcus_ratti_FA-1-DSM_20564.RAST.CDS.1010

8. D-Ribose 1,5-phosphomutase, EC 5.4.2.2, 5.4.2.7
   Ribose 1-phosphate <=> ribose-5-phosphate  (cytosol_0)
   Genes: Streptococcus_ratti_FA-1-DSM_20564.RAST.CDS.1211

9. 6-Phospho-D-glucono-1,5-lactone lactonohydrolase, EC 3.1.1.31
   H2O + 6-phospho-D-glucono-1-5-lactone => H+ + 6-Phospho-D-gluconate  (cytosol_0)
   Genes: Streptococcus_ratti_FA-1-DSM_20564.RAST.CDS.1298

10. 2-Deoxy-D-ribose 1-phosphate 1,5-phosphomutase, EC 5.4.2.7
   deoxyribose-1-phosphate <=> deoxyribose-5-phosphate  (cytosol_0)
   Genes: Streptococcus_ratti_FA-1-DSM_20564.RAST.CDS.1211

Genes: Streptococcus_ratti_FA-1-DSM_20564.RAST.CDS.1949, Streptococcus_ratti_FA-1-DSM_20564.RAST.CDS.649, Streptococcus_ratti_FA-1-DSM_20564.RAST.CDS.1212, Streptococcus_ratti_FA-1-DSM_20564.RAST.CDS.1586, Streptococcus_ratti_FA-1-DSM_20564.RAST.CDS.1702, Streptococcus_ratti_FA-1-DSM_20564.RAST.CDS.1587, Streptococcus_ratti_FA-1-DSM_20564.RAST.CDS.1631, Streptococcus_ratti_FA-1-DSM_20564.RAST.CDS.1298, Streptococcus_ratti_FA-1-DSM_20564.RAST.CDS.403, Streptococcus_ratti_FA-1-DSM_20564.RAST.CDS.1010, Streptococcus_ratti_FA-1-DSM_20564.RAST.CDS.1735, Streptococcus_ratti_FA-1-DSM_20564.RAST.CDS.1715, Streptococcus_ratti_FA-1-DSM_20564.RAST.CDS.1211, Streptococcus_ratti_FA-1-DSM_20564.RAST.CDS.1104

Subsystem: Pentose phosphate pathway